Alanine and Aspartate Metabolism in Escherichia coli (genome 562.15197)
Subsystem of BiGGr 562_15197, a genome-scale metabolic model of Escherichia coli (genome 562.15197). It holds 9 reactions and 13 genes.

1. alanine racemase, EC 5.1.1.1
   L-alanine <=> D-alanine  (cytosol)
   Genes: JPFOGHPK_01025 or JPFOGHPK_04394

2. D-Amino acid dehydrogenase
   FAD + D-alanine + H2O => FADH2(2-) + ammonium + pyruvate  (cytosol)
   Genes: JPFOGHPK_01024

3. L-alanine transaminase, EC 2.6.1.2
   2-oxoglutarate(2-) + L-alanine <=> L-glutamate(1-) + pyruvate  (cytosol)
   Genes: JPFOGHPK_03994 or JPFOGHPK_03912

4. aspartate transaminase, EC 2.6.1.1
   2-oxoglutarate(2-) + L-aspartate(1-) <=> L-glutamate(1-) + oxaloacetate(2-)  (cytosol)
   Genes: JPFOGHPK_00751 or JPFOGHPK_04397

5. L-asparaginase, EC 3.5.1.1, 3.5.1.38, 3.5.5.4
   L-asparagine + H2O => L-aspartate(1-) + ammonium  (periplasm)
   Genes: JPFOGHPK_03250

6. L-aspartase, EC 4.3.1.1
   L-aspartate(1-) => fumarate(2-) + ammonium  (cytosol)
   Genes: JPFOGHPK_04509

7. L-asparaginase, EC 3.5.1.1, 3.5.1.38, 3.5.5.4
   L-asparagine + H2O => L-aspartate(1-) + ammonium  (cytosol)
   Genes: JPFOGHPK_01586 or JPFOGHPK_00502

8. asparagine synthetase, EC 6.3.1.1, 6.3.5.4
   L-aspartate(1-) + ATP(4-) + ammonium => adenosine 5'-monophosphate(2-) + L-asparagine + hydron + diphosphate(3-)  (cytosol)
   Genes: JPFOGHPK_02338 or JPFOGHPK_00343

9. asparagine synthase (glutamine-hydrolysing), EC 6.3.5.4
   L-aspartate(1-) + ATP(4-) + L-glutamine + H2O => adenosine 5'-monophosphate(2-) + L-asparagine + L-glutamate(1-) + hydron + diphosphate(3-)  (cytosol)
   Genes: JPFOGHPK_00343

Genes: JPFOGHPK_01025, JPFOGHPK_04394, JPFOGHPK_03994, JPFOGHPK_03912, JPFOGHPK_00751, JPFOGHPK_04397, JPFOGHPK_04509, JPFOGHPK_01586, JPFOGHPK_00502, JPFOGHPK_02338, JPFOGHPK_00343, JPFOGHPK_03250, JPFOGHPK_01024